Streptomycin biosynthesis in Acidaminococcus sp. CAG:542 (metagenomic species pangenome msp_0744)
Subsystem of Gut microbiome atlas model msp_0744, a genome-scale metabolic model of Acidaminococcus sp. CAG:542 (metagenomic species pangenome msp_0744). It holds 4 reactions.
The model file names no subsystems; reactions are grouped by the subsystem or pathway that their identifiers have in BiGG, VMH, KEGG or MetaCyc, so a group may be only a fragment of its pathway.

1. ATP:D-glucose 6-phosphotransferase (rxn00216), EC 2.7.1.1, 2.7.1.2
   ATP + D-Glucose → ADP + D-glucose-6-phosphate  (cytosol)

2. 1D-myo-Inositol 3-phosphate phosphahydrolase (rxn00883), EC 3.1.3.25
   H2O + Inositol 3-phosphate → Phosphate + H+ + L-Inositol  (cytosol)

3. dTDPglucose 4,6-hydro-lyase (rxn01997), EC 4.2.1.46
   dTDPglucose → H2O + dTDP-4-oxo-6-deoxy-D-glucose  (cytosol)

4. dTDP-6-deoxy-L-mannose:NADP+ 4-oxidoreductase (rxn02003), EC 1.1.1.133
   NADPH + H+ + dTDP-4-oxo-L-rhamnose → NADP + dTDP-rhamnose  (cytosol)